Exchange and demand reactions in Gemmiger formicilis (metagenomic species pangenome msp_0374)
Subsystem of Gut microbiome atlas model msp_0374, a genome-scale metabolic model of Gemmiger formicilis (metagenomic species pangenome msp_0374). It holds 143 reactions.

Boundary reactions, boundary, both ways: Cl-; Cu2+; Mg; Ca2+; H2O; H2; Fe2+; fe3; L-Alanine; L-Arginine; L-Asparagine; L-Aspartate; L-Cysteine; L-Glutamate; L-Glutamine; L-Histidine; L-Isoleucine; L-Leucine; L-Lysine; L-Methionine; L-Phenylalanine; L-Threonine; L-Tryptophan; L-Tyrosine; L-Valine; Glycine; L-Proline; Mn2+; Co2+; Folate; H+; Zn2+; L-Serine.
Boundary reactions, boundary, enters the system: Sulfate; Phosphate; D-Glucose; Adenosine; AMP; Deoxyadenosine; Deoxycytidine; D-Ribose; Heme; HYXN; Inosine; LACT; L-Arabinose; Maltose; Niacin; Pyridoxal; Riboflavin; Sucrose; Thymidine; Thyminose; Uracil; Uridine; PAN; D-Fructose; D-Mannose; L-Rhamnose; beta D-Galactose; Starch; Melibiose.
Boundary reactions, boundary, closed by default: NH3; Nitrite; O2; Amylotriose; BIOT; Cytidine; Cytosine; D-Alanine; Deoxyguanosine; Deoxyinosine; Deoxyuridine; D-Serine; GLUM; Glycerol; GSH; Guanine; Homocysteine; L-Inositol; Ornithine; PPi; XAN; 5'-Deoxyadenosine; Calomide; Cbl; Citrate; Cys-Gly; Dulcose; Glycolaldehyde; Maltohexaose; Methanol; N-Acetyl-D-glucosamine; PM; Putrescine; Salicin; Sorbitol; Spermidine; Taurine; Thiamin; TRHL; Ursin; Oxidized glutathione; Adenine; Nicotinamide; 4-Hydroxybenzoate; D-Glutamate; N-Acetyl-D-mannosamine; Siroheme; Menaquinone 7; 2-Demethylmenaquinone 8; Menaquinone 8; Ubiquinone-8; ABEE; Neu5Ac; Nicotinamide ribonucleotide; 1,2-Diacyl-sn-glycerol dioctadecanoyl; L-Fucose; Arabinan; Amylose; Melitose; H2O2; Sulfite.
Boundary reactions, boundary, leaves the system: Biomass; Butyrate; D-Lactate; Ethanol; Formate; L-Lactate; Propionate; CO2; Acetate; Succinate; (S,S)-2,3-Butanediol; BDOH; H2S; Acetaldehyde; Choline; Acetoacetate; Formaldehyde; Fumarate; indol; Isovaleric acid.